One subsystem of Published model iAbaylyiV4, a genome-scale metabolic model of Acinetobacter baylyi ADP1: 1 reaction and 2 genes.
The model file names no subsystems; reactions are grouped by the subsystem or pathway that their identifiers have in BiGG, VMH, KEGG or MetaCyc, so a group may be only a fragment of its pathway.

- glucono-delta-lactone + h2o <=> gluconate in the periplasm. gluconolactonase, encoded by ACIAD_RS12720 or SPONT.

Genes: ACIAD_RS12720, SPONT

Subsystem: glucose degradation (oxidative)